blankName (saracardoso/Metabolic_Models): Starch and sucrose metabolism
Organism: Homo sapiens
38 reactions and 31 genes.

1. MAR04122, EC 1.1.1.22
   H2O + 2 NAD+ + UDP-glucose => 3 H+ + 2 NADH + UDP-glucuronate  (cytosol)
   Genes: UGDH
   Evidence: PMID 9737970, 9850599

2. MAR04837, EC 3.2.1.28
   H2O + trehalose => 2 glucose  (extracellular)
   Genes: TREH or PGGHG
   Evidence: PMID 5125320, 8222277, 8773341, 9427547 Closed in the default model.

3. MAR09727, EC 2.4.1.11
   UDP-glucose => H+ + UDP + glycogen  (cytosol)
   Genes: GYS1 or GYS2 or PPP1R3C or PPP1R3B Closed in the default model.

4. MAR08568, EC 3.2.1.1
   H2O + maltodecaose => fructose + maltononaose  (cytosol)
   Genes: LYZL1 or AMY1B or AMY1C or AMY1A or AMY2B or AMY2A

5. MAR08570, EC 3.2.1.1
   2 H2O + maltononaose => 2 fructose + maltoheptaose  (cytosol)
   Genes: LYZL1 or AMY1B or AMY1C or AMY1A or AMY2B or AMY2A

6. MAR08572, EC 3.2.1.1
   H2O + maltoheptaose => fructose + maltohexaose  (cytosol)
   Genes: LYZL1 or AMY1B or AMY1C or AMY1A or AMY2B or AMY2A

7. MAR08574, EC 3.2.1.1
   H2O + maltohexaose => fructose + maltopentaose  (cytosol)
   Genes: LYZL1 or AMY1B or AMY1C or AMY1A or AMY2B or AMY2A

8. MAR08576, EC 3.2.1.1
   H2O + maltopentaose => fructose + maltotetraose  (cytosol)
   Genes: LYZL1 or AMY1B or AMY1C or AMY1A or AMY2B or AMY2A

9. MAR08578, EC 3.2.1.1
   H2O + maltotetraose => fructose + maltotriose  (cytosol)
   Genes: LYZL1 or AMY1B or AMY1C or AMY1A or AMY2B or AMY2A

10. MAR08591, EC 3.2.1.20
   H2O + maltotriose => glucose + maltose  (cytosol)
   Genes: GANC or MGAM Closed in the default model.

11. MAR08582, EC 3.2.1.1
   H2O + maltose => 2 fructose  (cytosol)
   Genes: LYZL1 or AMY1B or AMY1C or AMY1A or AMY2B or AMY2A

12. MAR08587, EC 3.2.1.20
   H2O + maltose => 2 glucose  (cytosol)
   Genes: GANC or MGAM Closed in the default model.

13. MAR08580, EC 3.2.1.1
   H2O + maltotriose => fructose + maltose  (cytosol)
   Genes: LYZL1 or AMY1B or AMY1C or AMY1A or AMY2B or AMY2A

14. MAR08569, EC 3.2.1.1
   H2O + maltodecaose => glucose + maltononaose  (extracellular)
   Genes: LYZL1 or AMY1B or AMY1C or AMY1A or AMY2B or AMY2A

15. MAR08571, EC 3.2.1.1
   2 H2O + maltononaose => 2 glucose + maltoheptaose  (extracellular)
   Genes: LYZL1 or AMY1B or AMY1C or AMY1A or AMY2B or AMY2A

16. MAR08573, EC 3.2.1.1
   H2O + maltoheptaose => glucose + maltohexaose  (extracellular)
   Genes: LYZL1 or AMY1B or AMY1C or AMY1A or AMY2B or AMY2A

17. MAR08575, EC 3.2.1.1
   H2O + maltohexaose => glucose + maltopentaose  (extracellular)
   Genes: LYZL1 or AMY1B or AMY1C or AMY1A or AMY2B or AMY2A

18. MAR08577, EC 3.2.1.1
   H2O + maltopentaose => glucose + maltotetraose  (extracellular)
   Genes: LYZL1 or AMY1B or AMY1C or AMY1A or AMY2B or AMY2A

19. MAR08579, EC 3.2.1.1
   H2O + maltotetraose => glucose + maltotriose  (extracellular)
   Genes: LYZL1 or AMY1B or AMY1C or AMY1A or AMY2B or AMY2A

20. MAR08581, EC 3.2.1.1
   H2O + maltotriose => glucose + maltose  (extracellular)
   Genes: LYZL1 or AMY1B or AMY1C or AMY1A or AMY2B or AMY2A

21. MAR03989, EC 3.2.1.20
   H2O + maltose => 2 glucose  (extracellular)
   Genes: CAPN3 or GAA or GANC or MGAM
   Evidence: PMID 1885588, 2141837, 3128290, 6362728, 7358666 Closed in the default model.

22. MAR08592, EC 3.2.1.20
   H2O + maltotriose => glucose + maltose  (lysosome)
   Genes: GAA

23. MAR08589, EC 3.2.1.20
   H2O + maltose => 2 glucose  (lysosome)
   Genes: GAA

24. MAR08583, EC 3.2.1.3
   8 H2O + starch structure 1 => 8 glucose + starch structure 2  (extracellular)
   Genes: MGAM Closed in the default model.

25. MAR08584, EC 3.2.1.10
   H2O + starch structure 2 => glucose + maltose  (extracellular)
   Genes: SI Closed in the default model.

26. Alpha-Amylase, Extracellular (Glygn2 -> Glygn4), EC 3.2.1.1
   8 H2O + glycogenin G4G7 => 8 glucose + Glycogen, Structure 4 (Glycogenin-1,6-{2[1,4-Glc], [1,4-Glc]})  (extracellular)
   Genes: (SLC7A9 and SLC3A1) or SLC3A2 or AMY1B or AMY1C or AMY1A or AMY2B or AMY2A

27. Oligo-1, 6-Glucosidase (Glygn4 -> Glygn5), Extracellular, EC 3.2.1.10
   H2O + Glycogen, Structure 4 (Glycogenin-1,6-{2[1,4-Glc], [1,4-Glc]}) => glucose + Glycogen, Structure 5 (Glycogenin-2[1,4-Glc])  (extracellular)
   Genes: SI Closed in the default model.

28. Alpha, Alpha-Trehalase, EC 3.2.1.28
   H2O + trehalose => 2 glucose  (cytosol)
   Genes: TREH or PGGHG Closed in the default model.

29. UDPglucose Pyrophosphohydrolase, EC 3.6.1.45
   H2O + UDP-glucose => 2 H+ + UMP + glucose-1-phosphate  (extracellular)
   Genes: ENPP3 or ENPP1
   Evidence: PMID 11579996, 11946484, 12429023, 12846830, 1315502, 2822037, 2848456, 3001038, 4403504, 7532398, 7860751, 8001561

30. MAR05395, EC 2.4.1.186
   glycogenin + 8 UDP-glucose => glycogenin G8 + 8 H+ + 8 UDP  (cytosol)
   Genes: GYG2 or GYG1
   Evidence: PMID 12133002, 4475632, 5810070

31. MAR05396, EC 2.4.1.11
   glycogenin G8 + 3 UDP-glucose => glycogenin G11 + 3 H+ + 3 UDP  (cytosol)
   Genes: GYG2 or GYS1 or GYS2 or GYG1
   Evidence: PMID 12133002, 4475632, 5810070

32. MAR05397, EC 2.4.1.18
   glycogenin G11 => glycogenin G4G7  (cytosol)
   Genes: GBE1
   Evidence: PMID 12133002, 4475632, 5810070

33. MAR05398, EC 2.4.1.1
   glycogenin G4G7 + 3 Pi => 3 glucose-1-phosphate + glycogenin G4G4  (cytosol)
   Genes: PYGM or PYGL or PYGB
   Evidence: PMID 12133002, 4475632, 5810070

34. MAR08585, EC 2.7.1.106
   1,3-bisphospho-D-glycerate + glucose-1-phosphate => 3-phospho-D-glycerate + glucose-1,6-bisphosphate  (cytosol)
   Genes: PGM2L1

35. MAR05399, EC 2.4.1.25
   glycogenin G4G4 => glycogenin G7G1  (cytosol)
   Genes: AGL
   Evidence: PMID 12133002, 4475632, 5810070

36. MAR05400, EC 3.2.1.33
   glycogenin G7G1 + H2O => glucose + glycogenin G7  (cytosol)
   Genes: AGL
   Evidence: PMID 12133002, 4475632, 5810070

37. MAR05401, EC 2.4.1.1
   glycogenin G7 + 7 Pi => 7 glucose-1-phosphate + glycogenin  (cytosol)
   Genes: PYGM or PYGL or PYGB
   Evidence: PMID 12133002, 4475632, 5810070

38. Glycogen Debranching Enzyme, EC 3.2.1.33
   glycogenin G4G4 + H2O => glucose + glycogenin G7  (cytosol)
   Genes: AGL
   Evidence: PMID 1374391

Genes: CAPN3, GAA, GANC, MGAM, UGDH, TREH, PGGHG, GYG2, GYG1, GYS1, GYS2, PPP1R3C, PPP1R3B, GBE1, PYGM, PYGL, PYGB, AGL, LYZL1, AMY1B, AMY1C, AMY1A, AMY2B, AMY2A, SI, PGM2L1, SLC7A9, SLC3A1, SLC3A2, ENPP3, ENPP1